One subsystem of 32019.101 (emmamglass/PATHGENN), a genome-scale metabolic model of Campylobacter fetus subsp. fetus: 8 reactions and 3 genes.
The model file names no subsystems; reactions are grouped by the subsystem or pathway that their identifiers have in BiGG, VMH, KEGG or MetaCyc, so a group may be only a fragment of its pathway.
The model names genes by KEGG entries, such as cff:CFF8240_0304. These are probably homologs, not this organism's own genes.

reaction | equation | compartment | EC | gene rule | PMID
Valine Transaminase | L-Valine + 2-Oxoglutarate ⇌ 3-Methyl-2-oxobutanoate + L-Glutamate | cytosol | 2.6.1.42, 2.6.1.6 | cff:CFF8240_0304 | -
Isoleucine Transaminase | L-Isoleucine + 2-Oxoglutarate ⇌ 3MOP + L-Glutamate | cytosol | 2.6.1.42 | cff:CFF8240_0304 | -
BRANCHED-CHAINAMINOTRANSFERLEU-RXN | L-Leucine + 2-Oxoglutarate ⇌ 4MOP + L-Glutamate | cytosol | 2.6.1.42, 2.6.1.6, 2.6.1.67 | cff:CFF8240_0304 | -
3-methyl-2-oxobutanoate dehydrogenase, 4-Methyl-2-oxopentanoate transforming | TPP + H+ + 4MOP ⇌ 3-Methyl-1-hydroxybutyl-TPP + CO2 | cytosol | 1.2.4.4 | vbl:L21SP4_02476 | -
3-methyl-2-oxobutanoate dehydrogenase, 3-Methyl-2-oxopentanoate transforming | TPP + H+ + 3MOP ⇌ 2-Methyl-1-hydroxybutyl-TPP + CO2 | cytosol | 1.2.4.4 | vbl:L21SP4_02476 | -
3-methyl-2-oxobutanoate dehydrogenase | TPP + H+ + 3-Methyl-2-oxobutanoate ⇌ CO2 + 2-Methyl-1-hydroxypropyl-TPP | cytosol | 1.2.4.4 | vbl:L21SP4_02476 | -
3-methyl-2-oxobutanoate dehydrogenase, 2-Methyl-1-hydroxypropyl-ThPP transforming | 2-Methyl-1-hydroxypropyl-TPP + Lipoamide ⇌ TPP + S-(2-Methylpropionyl)-dihydrolipoamide | cytosol | 1.2.4.4 | vbl:L21SP4_02476 | -
Isovaleryl-Coa Dehydrogenase | Isovaleryl-CoA + FAD ⇌ Dimethylacryloyl-CoA + FADH2 | cytosol | 1.3.8.4, 1.3.99.10, 1.3.99.3 | splk:AV944_14815 | -

Subsystem: Valine, leucine and isoleucine degradation